One subsystem of SRR9206479.asm1 (Gibbons-Lab/2021_microbiome_course_data), a genome-scale metabolic model of an organism or community that the file does not name: 16 reactions and 9 genes.
The model file names no subsystems; reactions are grouped by the subsystem or pathway that their identifiers have in BiGG, VMH, KEGG or MetaCyc, so a group may be only a fragment of its pathway.

1. Acetyl-CoA C-acyltransferase (hexanoyl-CoA) (r), EC 2.3.1.9
   Acetyl-CoA + Hexanoyl-CoA (n-C6:0CoA) <-> 3-Oxooctanoyl-CoA + CoA  (cytosol)

2. Acetyl-CoA carboxylase, EC 6.4.1.2
   Acetyl-CoA + ATP + Bicarbonate -> ADP + H+ + Malonyl CoA + Phosphate  (cytosol)
   Genes: k141_41_102 or k141_41_104 or k141_41_39 or (k141_41_102 and k141_45_406)

3. Malonyl-CoA-ACP transacylase, EC 2.3.1.-, 2.3.1.0, 2.3.1.39, 2.3.1.85, 2.3.1.86
   Acyl carrier protein + Malonyl CoA <-> CoA + Malonyl-[acyl-carrier protein]  (cytosol)
   Genes: k141_54_83 or (k141_17_9 and k141_54_83)

4. Acyl-CoA dehydrogenase (hexanoyl-CoA), EC 1.3.99.3
   FAD + Hexanoyl-CoA (n-C6:0CoA) <-> FADH2 + Trans-Hex-2-enoyl-CoA  (cytosol)
   Genes: k141_41_154

5. Acyl-CoA dehydrogenase (octanoyl-CoA), EC 1.3.3.6, 1.3.8.7, 1.3.8.8, 1.3.99.-, 1.3.99.3
   FAD + Octanoyl-CoA (n-C8:0CoA) <-> FADH2 + Trans-Oct-2-enoyl-CoA  (cytosol)
   Genes: k141_41_154

6. Acyl-CoA dehydrogenase (decanoyl-CoA), EC 1.3.99.3
   Decanoyl-CoA (n-C10:0CoA) + FAD <-> Trans-Dec-2-enoyl-CoA + FADH2  (cytosol)
   Genes: k141_41_154

7. Acyl-CoA dehydrogenase (dodecanoyl-CoA), EC 1.3.3.6, 1.3.8.7, 1.3.8.8, 1.3.99.-, 1.3.99.3
   Dodecanoyl-CoA (n-C12:0CoA) + FAD <-> Trans-Dodec-2-enoyl-CoA + FADH2  (cytosol)
   Genes: k141_41_154

8. Acyl-CoA dehydrogenase (tetradecanoyl-CoA), EC 1.3.3.6, 1.3.8.7, 1.3.8.8, 1.3.8.9, 1.3.99.-, 1.3.99.3
   FAD + Tetradecanoyl-CoA (n-C14:0CoA) <-> FADH2 + Trans-Tetradec-2-enoyl-CoA  (cytosol)
   Genes: k141_41_154

9. 3-cis-2-trans-enoyl-CoA isomerase, EC 5.3.3.8
   Tetradecenoyl-CoA (n-C14:1CoA) <-> Trans-Tetradec-2-enoyl-CoA  (cytosol)

10. Acyl-CoA dehydrogenase (hexadecanoyl-CoA), EC 1.3.3.6, 1.3.8.7, 1.3.8.8, 1.3.8.9, 1.3.99.-, 1.3.99.3
   FAD + Palmitoyl-CoA (n-C16:0CoA) <-> FADH2 + Trans-Hexadec-2-enoyl-CoA  (cytosol)
   Genes: k141_41_154

11. Acyl-CoA dehydrogenase (octadecanoyl-CoA)
   FAD + Stearoyl-CoA (n-C18:0CoA) <-> FADH2 + Trans-Octadec-2-enoyl-CoA  (cytosol)
   Genes: k141_41_154

12. Acetyl-CoA C-acyltransferase (3-oxovaleryl-CoA)
   Acetyl-CoA + Propanoyl-CoA <-> 3-Ocopentanoyl-CoA + CoA  (cytosol)

13. 3-hydroxyacyl-CoA dehydrogenase (3-hydroxyacyl-CoA dehydrogenase (3-oxovaleryl-CoA))
   3-Ocopentanoyl-CoA + H+ + NADH <-> 3-Hydroxypentoyl-CoA + NAD+  (cytosol)

14. 3-hydroxyacyl-CoA dehydratase (3-hydroxypentanoyl-CoA)
   3-Hydroxypentoyl-CoA <-> H2O + Pent-2-enoyl-CoA  (cytosol)

15. Acyl-CoA dehydrogenase (butanoyl-CoA), EC 1.3.3.6, 1.3.8.1, 1.3.8.7, 1.3.99.-, 1.3.99.3
   Butanoyl-CoA + FAD -> Crotonoyl-CoA + FADH2  (cytosol)
   Genes: k141_41_154

16. Acyl-CoA dehydrogenase (butanoyl-CoA)
   Crotonoyl-CoA + FADH2 -> Butanoyl-CoA + FAD  (cytosol)
   Genes: k141_41_154 or k141_41_155 or k141_41_156

Genes: k141_41_102, k141_41_104, k141_41_39, k141_45_406, k141_41_154, k141_41_155, k141_41_156, k141_54_83, k141_17_9

Subsystem: Membrane Lipid Metabolism